Path2Models BMID000000140813: Tryptophan metabolism
Organism: Thermotoga thermarum DSM 5069
4 reactions and 3 genes.
The model assigns no subsystems; reactions are grouped by the KEGG pathway of their KEGG reaction, so a group may be only a fragment of its pathway. Arrows are two-way because the pipeline did not curate directions.

- CoA + acetoacetyl-CoA(4-) ⇌ 2 acetyl-CoA(4-) in the intracellular. Acetyl-CoA:acetyl-CoA C-acetyltransferase (EC 2.3.1.16, 2.3.1.9), encoded by Theth_1248. KEGG R00238.
- H2O + indole-3-acetamide ⇌ NH4(+) + indole-3-acetate in the intracellular. Indole-3-acetamide amidohydrolase (EC 3.5.1.4), encoded by Theth_0129 or MetaCyc_GHXV_820_MONOMER. KEGG R03096.
- H2O + crotonoyl-CoA(4-) ⇌ (S)-3-hydroxybutanoyl-CoA(4-) in the intracellular. (S)-3-Hydroxybutanoyl-CoA hydro-lyase (EC 4.2.1.-, 4.2.1.116, 4.2.1.17, 4.2.1.55), no gene assigned. KEGG R03026.
- H2O + quinolinate(2-) ⇌ cis,cis-2-amino-3-(3-oxoprop-1-enyl)but-2-enedioate in the intracellular. R04293, no gene assigned. KEGG R04293.